D-Glutamine and D-glutamate metabolism in Lactiplantibacillus plantarum
Subsystem of Lactobacillus plantarum strain LY-78 (Tjmoutinho/Lactobacillus), a genome-scale metabolic model of Lactiplantibacillus plantarum. It holds 3 reactions and 3 genes.
The model file names no subsystems; reactions are grouped by the subsystem or pathway that their identifiers have in BiGG, VMH, KEGG or MetaCyc, so a group may be only a fragment of its pathway.

1. glutamate racemase (rxn00193_c), EC 5.1.1.3
   L-Glutamate ⇌ D-Glutamate  (cytosol)
   Genes: 1590_._293_._peg_._3000 or 1590_._293_._peg_._66

2. UDP-N-acetylmuramoyl-L-alanine:D-glutamate ligase(ADP-forming) (rxn02008_c), EC 6.3.2.9
   ATP + D-Glutamate + UDP-N-acetylmuramoyl-L-alanine → ADP + Phosphate + H+ + UDP-N-acetylmuramoyl-L-alanyl-D-glutamate  (cytosol)
   Genes: 1590_._293_._peg_._51

3. UDP-N-acetylmuramate:L-alanine ligase (ADP-forming) (rxn02286_c), EC 6.3.2.8
   ATP + L-Alanine + UDP-MurNAc → ADP + Phosphate + H+ + UDP-N-acetylmuramoyl-L-alanine  (cytosol)

Genes: 1590_._293_._peg_._51, 1590_._293_._peg_._3000, 1590_._293_._peg_._66